A KEGG organism pathway
Organism: Halomicrobium mukohataei JP60 (Prokaryotes > Archaea > Methanobacteriota > Halomicrobium)
Derived from the reference map by orthology, which does not show that the pathway is active here.

Reaction sequence 1 (genes listed for only part of it)
(1) Acetyl-CoA + Oxaloacetate <=> Citrate. Citrate + CoA <=> Acetyl-CoA + H2O + Oxaloacetate (R00351, EC 2.3.3.5). Catalysed by 2-methylcitrate synthase: E5139_07365.
(2) Citrate => Isocitrate. Citrate <=> cis-Aconitate + H2O (R01325, EC 4.2.1.3). Catalysed by aconitate hydratase A / 2-methylisocitrate dehydratase: E5139_06140. Then: Isocitrate <=> cis-Aconitate + H2O (R01900, EC 4.2.1.3). Catalysed by aconitate hydratase A / 2-methylisocitrate dehydratase: E5139_06140. Alternatively: Citrate <=> Isocitrate (R01324, EC 4.2.1.3). Catalysed by aconitate hydratase A / 2-methylisocitrate dehydratase: E5139_06140.
(3) Isocitrate => 2-Oxoglutarate. Isocitrate + NADP+ <=> Oxalosuccinate + NADPH + H+ (R01899, EC 1.1.1.42). Catalysed by isocitrate dehydrogenase: E5139_10665. Then: Oxalosuccinate <=> 2-Oxoglutarate + CO2 (R00268, EC 1.1.1.42). Catalysed by isocitrate dehydrogenase: E5139_10665. Alternatively: Isocitrate + NADP+ <=> 2-Oxoglutarate + CO2 + NADPH + H+ (R00267, EC 1.1.1.42). Catalysed by isocitrate dehydrogenase: E5139_10665.
(4) 2-Oxoglutarate + Enzyme N6-(lipoyl)lysine => [Dihydrolipoyllysine-residue succinyltransferase] S-succinyldihydrolipoyllysine. Reaction R00621 then R03316 or R01700. No gene is listed for this step.
(5) [Dihydrolipoyllysine-residue succinyltransferase] S-succinyldihydrolipoyllysine => Succinyl-CoA + Enzyme N6-(dihydrolipoyl)lysine. Reaction R02570. No gene is listed for this step.
(6) Enzyme N6-(dihydrolipoyl)lysine => Enzyme N6-(lipoyl)lysine. Enzyme N6-(dihydrolipoyl)lysine + NAD+ <=> Enzyme N6-(lipoyl)lysine + NADH + H+ (R07618, EC 1.8.1.4). Catalysed by dihydrolipoyl dehydrogenase: lpdA (E5139_08085).
Alternative to steps 4-5: 2-Oxoglutarate <=> Succinyl-CoA. 2 Reduced ferredoxin + Succinyl-CoA + CO2 + 2 H+ <=> 2 Oxidized ferredoxin + 2-Oxoglutarate + CoA (R01197, EC 1.2.7.11, 1.2.7.3). Catalysed by 2-oxoglutarate/2-oxoacid ferredoxin oxidoreductase subunit alpha: E5139_02680; 2-oxoglutarate/2-oxoacid ferredoxin oxidoreductase subunit beta: E5139_02685.
(7) Succinyl-CoA <=> Succinate. ATP + Succinate + CoA <=> ADP + Orthophosphate + Succinyl-CoA (R00405, EC 6.2.1.5). Catalysed by succinyl-CoA synthetase alpha subunit: sucD (E5139_00865); succinyl-CoA synthetase beta subunit: sucC (E5139_00870).
(8) Succinate <=> Fumarate. Quinone + Succinate <=> Hydroquinone + Fumarate (R02164, EC 1.3.5.1). Catalysed by succinate dehydrogenase flavoprotein subunit: E5139_10360, E5139_13535; succinate dehydrogenase iron-sulfur subunit: E5139_13530; succinate dehydrogenase cytochrome b subunit: sdhC (E5139_13520); succinate dehydrogenase membrane anchor subunit: E5139_13525.
(9) Fumarate <=> (S)-Malate. (S)-Malate <=> Fumarate + H2O (R01082, EC 4.2.1.2). Catalysed by fumarate hydratase, class II: E5139_01185.
(10) (S)-Malate <=> Oxaloacetate. (S)-Malate + NAD+ <=> Oxaloacetate + NADH + H+ (R00342, EC 1.1.1.37). Catalysed by malate dehydrogenase: E5139_07185.

Reaction sequence 2
(1) Glycerone phosphate <=> D-Glyceraldehyde 3-phosphate. D-Glyceraldehyde 3-phosphate <=> Glycerone phosphate (R01015, EC 5.3.1.1). Catalysed by triosephosphate isomerase (TIM): tpiA (E5139_14980).
(2) D-Glyceraldehyde 3-phosphate <=> 3-Phospho-D-glyceroyl phosphate. D-Glyceraldehyde 3-phosphate + Orthophosphate + NAD+ <=> 3-Phospho-D-glyceroyl phosphate + NADH + H+ (R01061, EC 1.2.1.12, 1.2.1.59). Catalysed by glyceraldehyde 3-phosphate dehydrogenase (phosphorylating): gap (E5139_06445); glyceraldehyde-3-phosphate dehydrogenase (NAD(P)+) (phosphorylating): E5139_05775. Alternatively: D-Glyceraldehyde 3-phosphate + Orthophosphate + NADP+ <=> 3-Phospho-D-glyceroyl phosphate + NADPH + H+ (R01063, EC 1.2.1.59). Catalysed by glyceraldehyde-3-phosphate dehydrogenase (NAD(P)+) (phosphorylating): E5139_05775.
(3) 3-Phospho-D-glyceroyl phosphate <=> 3-Phospho-D-glycerate. ATP + 3-Phospho-D-glycerate <=> ADP + 3-Phospho-D-glyceroyl phosphate (R01512, EC 2.7.2.3). Catalysed by phosphoglycerate kinase: E5139_05800.
(4) 3-Phospho-D-glycerate <=> 2-Phospho-D-glycerate. 2-Phospho-D-glycerate <=> 3-Phospho-D-glycerate (R01518, EC 5.4.2.12). Catalysed by 2,3-bisphosphoglycerate-independent phosphoglycerate mutase: E5139_10595.
(5) 2-Phospho-D-glycerate <=> Phosphoenolpyruvate. 2-Phospho-D-glycerate <=> Phosphoenolpyruvate + H2O (R00658, EC 4.2.1.11). Catalysed by enolase 1/2/3: E5139_00275.
(6) Phosphoenolpyruvate => Pyruvate. ATP + Pyruvate <=> ADP + Phosphoenolpyruvate (R00200, EC 2.7.1.40). Catalysed by pyruvate kinase: pyk (E5139_15690).

Reaction sequence 3
(1) D-Gluconic acid => 2-Dehydro-3-deoxy-D-gluconate. D-Gluconic acid <=> 2-Dehydro-3-deoxy-D-gluconate + H2O (R01538, EC 4.2.1.140). Catalysed by gluconate/galactonate dehydratase: E5139_04890, E5139_14415.
(2) 2-Dehydro-3-deoxy-D-gluconate => 2-Dehydro-3-deoxy-6-phospho-D-gluconate. ATP + 2-Dehydro-3-deoxy-D-gluconate <=> ADP + 2-Dehydro-3-deoxy-6-phospho-D-gluconate (R01541, EC 2.7.1.178). Catalysed by 2-dehydro-3-deoxyglucono/galactono-kinase: E5139_05170, E5139_15685.
(3) 2-Dehydro-3-deoxy-6-phospho-D-gluconate <=> D-Glyceraldehyde 3-phosphate + Pyruvate (R05605, EC 4.1.2.14, 4.1.2.55). Catalysed by 2-dehydro-3-deoxy-phosphogluconate/2-dehydro-3-deoxy-6-phosphogalactonate aldolase: eda (E5139_09315).
(4) D-Glyceraldehyde 3-phosphate <=> 3-Phospho-D-glyceroyl phosphate. Reaction R01061 (gap, E5139_05775), as in step 2 of reaction sequence 2. Alternatively: Reaction R01063 (E5139_05775), as in step 2 of reaction sequence 2.
(5) 3-Phospho-D-glyceroyl phosphate <=> 3-Phospho-D-glycerate. Reaction R01512 (E5139_05800), as in step 3 of reaction sequence 2.

Reaction sequence 4
(1) beta-D-Glucose 6-phosphate => D-Glucono-1,5-lactone 6-phosphate. beta-D-Glucose 6-phosphate + NAD+ <=> D-Glucono-1,5-lactone 6-phosphate + NADH + H+ (R10907, EC 1.1.1.388). Catalysed by NAD+ dependent glucose-6-phosphate dehydrogenase: E5139_06035.
(2) D-Glucono-1,5-lactone 6-phosphate => 6-Phospho-D-gluconate. D-Glucono-1,5-lactone 6-phosphate + H2O <=> 6-Phospho-D-gluconate (R02035, EC 3.1.1.31). Catalysed by 6-phosphogluconolactonase: E5139_00465.
(3) 6-Phospho-D-gluconate => D-Ribulose 5-phosphate. 6-Phospho-D-gluconate + NADP+ <=> D-Ribulose 5-phosphate + CO2 + NADPH + H+ (R01528, EC 1.1.1.44). Catalysed by 6-phosphogluconate dehydrogenase: E5139_05320. Alternatively: 6-Phospho-D-gluconate + NAD+ <=> D-Ribulose 5-phosphate + CO2 + NADH + H+ (R10221, EC 1.1.1.343). Catalysed by 6-phosphogluconate dehydrogenase: E5139_05320.

Reaction sequence 5
(1) Glycine + Lipoylprotein <=> [Protein]-S8-aminomethyldihydrolipoyllysine + CO2 (R03425, EC 1.4.4.2). Catalysed by glycine cleavage system P protein (glycine dehydrogenase) subunit 1: E5139_12600; glycine cleavage system P protein (glycine dehydrogenase) subunit 2: E5139_12605.
(2) [Protein]-S8-aminomethyldihydrolipoyllysine + Tetrahydrofolate <=> Dihydrolipoylprotein + 5,10-Methylenetetrahydrofolate + Ammonia (R04125, EC 2.1.2.10). Catalysed by glycine cleavage system T protein (aminomethyltransferase): E5139_04625, gcvT (E5139_12585).
(3) Dihydrolipoylprotein => Lipoylprotein. Dihydrolipoylprotein + NAD+ <=> Lipoylprotein + NADH + H+ (R03815, EC 1.8.1.4). Catalysed by dihydrolipoyl dehydrogenase: lpdA.
(4) From the substrate of step 2: Glycine + Tetrahydrofolate => Ammonia + 5,10-Methylenetetrahydrofolate. Glycine + Tetrahydrofolate + NAD+ <=> 5,10-Methylenetetrahydrofolate + Ammonia + CO2 + NADH + H+ (R01221, EC 1.4.1.27). Catalysed by glycine cleavage system P protein (glycine dehydrogenase) subunit 1: E5139_12600; glycine cleavage system P protein (glycine dehydrogenase) subunit 2: E5139_12605; dihydrolipoyl dehydrogenase: lpdA; glycine cleavage system T protein (aminomethyltransferase): E5139_04625, gcvT; glycine cleavage system H protein: gcvH (E5139_12590).

Reaction sequence 6
(1) Propanoyl-CoA => (S)-Methylmalonyl-CoA. ATP + Propanoyl-CoA + HCO3- <=> ADP + Orthophosphate + (S)-Methylmalonyl-CoA (R01859, EC 6.4.1.3). Catalysed by acetyl-CoA/propionyl-CoA/long-chain acyl-CoA carboxylase, biotin carboxylase, biotin carboxyl carrier protein: E5139_00145; acetyl-CoA/propionyl-CoA carboxylase carboxyl transferase subunit: E5139_00135, E5139_14545; acetyl-CoA/propionyl-CoA carboxylase, PccX subunit: E5139_14550.
(2) (S)-Methylmalonyl-CoA => (R)-Methylmalonyl-CoA. (R)-Methylmalonyl-CoA <=> (S)-Methylmalonyl-CoA (R02765, EC 5.1.99.1). Catalysed by methylmalonyl-CoA/ethylmalonyl-CoA epimerase: mce (E5139_01715).
(3) (R)-Methylmalonyl-CoA <=> Succinyl-CoA (R00833, EC 5.4.99.2). Catalysed by methylmalonyl-CoA mutase, N-terminal domain: E5139_01725, E5139_13970; methylmalonyl-CoA mutase, C-terminal domain: E5139_01315.

Reaction sequence 7
(1) L-Serine => O-Acetyl-L-serine. L-Serine + Acetyl-CoA <=> O-Acetyl-L-serine + CoA (R00586, EC 2.3.1.30). Catalysed by serine O-acetyltransferase: cysE (E5139_13505).
(2) O-Acetyl-L-serine + Hydrogen sulfide => L-Cysteine. O-Acetyl-L-serine + Hydrogen sulfide <=> L-Cysteine + Acetate (R00897, EC 2.5.1.47). Catalysed by cysteine synthase: cysK (E5139_09845), E5139_14685.

Reaction sequence 8 (genes listed for only part of it)
(1) Acetyl-CoA <=> Pyruvate. 2 Reduced ferredoxin + Acetyl-CoA + CO2 + 2 H+ <=> 2 Oxidized ferredoxin + Pyruvate + CoA (R01196, EC 1.2.7.1, 1.2.7.11). Catalysed by pyruvate ferredoxin oxidoreductase alpha subunit: E5139_13945; pyruvate ferredoxin oxidoreductase beta subunit: E5139_13950; 2-oxoglutarate/2-oxoacid ferredoxin oxidoreductase subunit alpha: E5139_02680; 2-oxoglutarate/2-oxoacid ferredoxin oxidoreductase subunit beta: E5139_02685.
(2) Pyruvate => Phosphoenolpyruvate. ATP + Pyruvate + H2O <=> AMP + Phosphoenolpyruvate + Orthophosphate (R00199, EC 2.7.9.2). Catalysed by pyruvate, water dikinase: ppsA (E5139_02260).
(3) Phosphoenolpyruvate => Oxaloacetate. Orthophosphate + Oxaloacetate <=> H2O + Phosphoenolpyruvate + CO2 (R00345, EC 4.1.1.31). Catalysed by phosphoenolpyruvate carboxylase: E5139_15750.
(4) Oxaloacetate <=> (S)-Malate. Reaction R00342 (E5139_07185), as in step 10 of reaction sequence 1.
(5) (S)-Malate <=> Fumarate. Reaction R01082 (E5139_01185), as in step 9 of reaction sequence 1.
(6) Fumarate <=> Succinate. Reaction R02164 (E5139_10360, E5139_13535, E5139_13530, sdhC, E5139_13525), as in step 8 of reaction sequence 1.
(7) Succinate <=> Succinyl-CoA. Reaction R00405 (sucD, sucC), as in step 7 of reaction sequence 1.
(8) Succinyl-CoA => Succinate semialdehyde. Reaction R09280. No gene is listed for this step.
(9) Succinate semialdehyde <=> 4-Hydroxybutanoic acid. Reaction R09281. No gene is listed for this step.
(10) 4-Hydroxybutanoic acid => 4-Hydroxybutyryl-CoA. Reaction R09279. No gene is listed for this step.
(11) 4-Hydroxybutyryl-CoA <=> Crotonoyl-CoA. Reaction R10782. No gene is listed for this step.
(12) Crotonoyl-CoA <=> (S)-3-Hydroxybutanoyl-CoA. (S)-3-Hydroxybutanoyl-CoA <=> Crotonoyl-CoA + H2O (R03026, EC 4.2.1.17). Catalysed by enoyl-CoA hydratase / 3-hydroxyacyl-CoA dehydrogenase: E5139_13475.
(13) (S)-3-Hydroxybutanoyl-CoA <=> Acetoacetyl-CoA. (S)-3-Hydroxybutanoyl-CoA + NAD+ <=> Acetoacetyl-CoA + NADH + H+ (R01975, EC 1.1.1.35). Catalysed by enoyl-CoA hydratase / 3-hydroxyacyl-CoA dehydrogenase: E5139_13475.
(14) Acetoacetyl-CoA <=> Acetyl-CoA. 2 Acetyl-CoA <=> CoA + Acetoacetyl-CoA (R00238, EC 2.3.1.9). Catalysed by acetyl-CoA C-acetyltransferase: E5139_01335, E5139_14560.

Reaction sequence 9 (genes listed for only part of it)
(1) alpha-D-Glucose => alpha-D-Glucose 6-phosphate. ATP + alpha-D-Glucose <=> ADP + alpha-D-Glucose 6-phosphate (R01786, EC 2.7.1.2). Catalysed by glucokinase: E5139_13425, E5139_15695.
(2) alpha-D-Glucose 6-phosphate <=> D-Fructose 6-phosphate (R13199, EC 5.3.1.9). Catalysed by glucose-6-phosphate isomerase: E5139_09750.
(3) D-Fructose 6-phosphate => D-Fructose 1,6-bisphosphate. Reaction R00756 or R05805. No gene is listed for this step.
(4) D-Fructose 1,6-bisphosphate <=> Glycerone phosphate + D-Glyceraldehyde 3-phosphate (R01068, EC 4.1.2.13). Catalysed by fructose-bisphosphate aldolase, class I: E5139_00605, E5139_01830; fructose-bisphosphate aldolase / 2-amino-3,7-dideoxy-D-threo-hept-6-ulosonate synthase: E5139_02445.
(5) Glycerone phosphate <=> D-Glyceraldehyde 3-phosphate. Reaction R01015 (tpiA), as in step 1 of reaction sequence 2.
(6) D-Glyceraldehyde 3-phosphate <=> 3-Phospho-D-glyceroyl phosphate. Reaction R01061 (gap, E5139_05775), as in step 2 of reaction sequence 2. Alternatively: Reaction R01063 (E5139_05775), as in step 2 of reaction sequence 2.
(7) 3-Phospho-D-glyceroyl phosphate <=> 3-Phospho-D-glycerate. Reaction R01512 (E5139_05800), as in step 3 of reaction sequence 2.
(8) 3-Phospho-D-glycerate <=> 2-Phospho-D-glycerate. Reaction R01518 (E5139_10595), as in step 4 of reaction sequence 2.
(9) 2-Phospho-D-glycerate <=> Phosphoenolpyruvate. Reaction R00658 (E5139_00275), as in step 5 of reaction sequence 2.
(10) Phosphoenolpyruvate => Pyruvate. Reaction R00200 (pyk), as in step 6 of reaction sequence 2.

Reaction sequence 10 (genes listed for only part of it)
(1) CO2 + D-Ribulose 1,5-bisphosphate => 3-Phospho-D-glycerate. D-Ribulose 1,5-bisphosphate + CO2 + H2O <=> 2 3-Phospho-D-glycerate (R00024, EC 4.1.1.39). Catalysed by ribulose-bisphosphate carboxylase large chain: rbcL (E5139_01130).
(2) 3-Phospho-D-glycerate <=> 3-Phospho-D-glyceroyl phosphate. Reaction R01512 (E5139_05800), as in step 3 of reaction sequence 2.
(3) 3-Phospho-D-glyceroyl phosphate <=> D-Glyceraldehyde 3-phosphate. Reaction R01061 (gap, E5139_05775), as in step 2 of reaction sequence 2. Alternatively: Reaction R01063 (E5139_05775), as in step 2 of reaction sequence 2.
(4) D-Glyceraldehyde 3-phosphate <=> Glycerone phosphate. Reaction R01015 (tpiA), as in step 1 of reaction sequence 2.
(5) D-Glyceraldehyde 3-phosphate + Glycerone phosphate <=> D-Fructose 1,6-bisphosphate. Reaction R01068 (E5139_00605, E5139_01830, E5139_02445), as in step 4 of reaction sequence 9.
(6) D-Fructose 1,6-bisphosphate => D-Fructose 6-phosphate. D-Fructose 1,6-bisphosphate + H2O <=> D-Fructose 6-phosphate + Orthophosphate (R00762, EC 3.1.3.11). Catalysed by fructose-1,6-bisphosphatase I: E5139_01835.
(7) D-Fructose 6-phosphate + D-Glyceraldehyde 3-phosphate <=> D-Erythrose 4-phosphate + D-Xylulose 5-phosphate. Reaction R01067. No gene is listed for this step.
(8) D-Erythrose 4-phosphate + Glycerone phosphate => Sedoheptulose 1,7-bisphosphate. Sedoheptulose 1,7-bisphosphate <=> Glycerone phosphate + D-Erythrose 4-phosphate (R01829, EC 4.1.2.13). Catalysed by fructose-bisphosphate aldolase, class I: E5139_00605, E5139_01830.
(9) From the product of step 7: D-Erythrose 4-phosphate + D-Fructose 6-phosphate <=> Sedoheptulose 7-phosphate + D-Glyceraldehyde 3-phosphate. Reaction R08575. No gene is listed for this step.
(10) From the product of step 8: Sedoheptulose 1,7-bisphosphate => Sedoheptulose 7-phosphate. Reaction R01845. No gene is listed for this step.
(11) Sedoheptulose 7-phosphate + D-Glyceraldehyde 3-phosphate <=> D-Ribose 5-phosphate + D-Xylulose 5-phosphate. Reaction R01641. No gene is listed for this step.
(12) D-Ribose 5-phosphate <=> D-Ribulose 5-phosphate (R01056, EC 5.3.1.6). Catalysed by ribose 5-phosphate isomerase A: rpiA (E5139_08845).
(13) From the product of step 11: D-Xylulose 5-phosphate <=> D-Ribulose 5-phosphate. Reaction R01529. No gene is listed for this step.
(14) D-Ribulose 5-phosphate => D-Ribulose 1,5-bisphosphate. Reaction R01523. No gene is listed for this step.

Reaction sequence 11 (genes listed for only part of it)
(1) Oxaloacetate + Acetyl-CoA <=> Citrate. Reaction R00351 (E5139_07365), as in step 1 of reaction sequence 1.
(2) Citrate => cis-Aconitate. Reaction R01325 (E5139_06140), as in step 2 of reaction sequence 1.
(3) cis-Aconitate => Isocitrate. Reaction R01900 (E5139_06140), as in step 2 of reaction sequence 1.
(4) Isocitrate => Oxalosuccinate. Reaction R01899 (E5139_10665), as in step 3 of reaction sequence 1.
(5) Oxalosuccinate => 2-Oxoglutarate. Reaction R00268 (E5139_10665), as in step 3 of reaction sequence 1.
(6) 2-Oxoglutarate <=> L-Glutamate. L-Glutamate + NADP+ + H2O <=> 2-Oxoglutarate + Ammonia + NADPH + H+ (R00248, EC 1.4.1.3). Catalysed by glutamate dehydrogenase (NAD(P)+): E5139_02815, E5139_02910, E5139_16755.
(7) L-Glutamate => L-threo-3-Methylaspartate. L-threo-3-Methylaspartate <=> L-Glutamate (R00262, EC 5.4.99.1). Catalysed by methylaspartate mutase sigma subunit: E5139_02175; methylaspartate mutase epsilon subunit: E5139_02180.
(8) L-threo-3-Methylaspartate => Mesaconate. L-threo-3-Methylaspartate <=> Mesaconate + Ammonia (R03696, EC 4.3.1.2). Catalysed by methylaspartate ammonia-lyase: E5139_02185.
(9) Mesaconate => 2-Methylfumaryl-CoA. Succinyl-CoA + Mesaconate <=> Succinate + 2-Methylfumaryl-CoA (R10904, EC 2.8.3.26). Catalysed by succinyl-CoA:mesaconate CoA transferase: E5139_02170.
(10) 2-Methylfumaryl-CoA <=> L-erythro-3-Methylmalyl-CoA. L-erythro-3-Methylmalyl-CoA <=> 2-Methylfumaryl-CoA + H2O (R05076, EC 4.2.1.148). Catalysed by 2-methylfumaryl-CoA hydratase: E5139_02190.
(11) L-erythro-3-Methylmalyl-CoA <=> Glyoxylate. Propanoyl-CoA + Glyoxylate <=> L-erythro-3-Methylmalyl-CoA (R00934, EC 4.1.3.24). Catalysed by beta-methylmalyl-CoA/(S)-malyl-CoA lyase: E5139_02195.
(12) Glyoxylate + Acetyl-CoA <=> L-Malyl-CoA. Reaction R00473. No gene is listed for this step.
(13) L-Malyl-CoA => (S)-Malate. Reaction R10612. No gene is listed for this step.
(14) (S)-Malate <=> Oxaloacetate. Reaction R00342 (E5139_07185), as in step 10 of reaction sequence 1.

Reaction sequence 12 (genes listed for only part of it)
(1) Glycine => L-Serine. 5,10-Methylenetetrahydrofolate + Glycine + H2O <=> Tetrahydrofolate + L-Serine (R00945, EC 2.1.2.1). Catalysed by glycine hydroxymethyltransferase: E5139_01740, E5139_14215.
(2) L-Serine => Hydroxypyruvate. Reaction R00588. No gene is listed for this step.
(3) Hydroxypyruvate => D-Glycerate. Reaction R01388. No gene is listed for this step.
(4) D-Glycerate => 2-Phospho-D-glycerate. D-Glycerate + ATP <=> 2-Phospho-D-glycerate + ADP (R08572, EC 2.7.1.165). Catalysed by glycerate 2-kinase: E5139_15975.
(5) 2-Phospho-D-glycerate <=> Phosphoenolpyruvate. Reaction R00658 (E5139_00275), as in step 5 of reaction sequence 2.
(6) Phosphoenolpyruvate => Oxaloacetate. Reaction R00345 (E5139_15750), as in step 3 of reaction sequence 8.
(7) Oxaloacetate <=> (S)-Malate. Reaction R00342 (E5139_07185), as in step 10 of reaction sequence 1.
(8) (S)-Malate => L-Malyl-CoA. Reaction R01256. No gene is listed for this step.
(9) L-Malyl-CoA <=> Glyoxylate. Reaction R00473. No gene is listed for this step.
(10) Glyoxylate => Glycine. Reaction R00588. No gene is listed for this step.

Reaction sequence 13 (genes listed for only part of it)
(1) 3-Phospho-D-glycerate => 3-Phosphonooxypyruvate. 3-Phospho-D-glycerate + NAD+ <=> 3-Phosphonooxypyruvate + NADH + H+ (R01513, EC 1.1.1.95). Catalysed by D-3-phosphoglycerate dehydrogenase / 2-oxoglutarate reductase: E5139_04290, E5139_07140.
(2) 3-Phosphonooxypyruvate => O-Phospho-L-serine. Reaction R04173. No gene is listed for this step.
(3) O-Phospho-L-serine => L-Serine. O-Phospho-L-serine + H2O <=> L-Serine + Orthophosphate (R00582, EC 3.1.3.3). Catalysed by phosphoserine phosphatase: serB (E5139_07270).

Further reactions
Acetyl-CoA => Malonyl-CoA. ATP + Acetyl-CoA + HCO3- <=> ADP + Orthophosphate + Malonyl-CoA (R00742, EC 6.4.1.2). Catalysed by acetyl-CoA/propionyl-CoA/long-chain acyl-CoA carboxylase, biotin carboxylase, biotin carboxyl carrier protein: E5139_00145; acetyl-CoA/propionyl-CoA carboxylase carboxyl transferase subunit: E5139_00135, E5139_14545; acetyl-CoA/propionyl-CoA carboxylase, PccX subunit: E5139_14550.
(R)-3-Hydroxybutanoyl-CoA <=> Crotonoyl-CoA. (R)-3-Hydroxybutanoyl-CoA <=> Crotonoyl-CoA + H2O (R03027, EC 4.2.1.55). Catalysed by 3-hydroxybutyryl-CoA dehydratase: E5139_08095.
(2S)-Ethylmalonyl-CoA <=> (2R)-Ethylmalonyl-CoA (R09979, EC 5.1.99.1). Catalysed by methylmalonyl-CoA/ethylmalonyl-CoA epimerase: mce.
D-Ribulose 1,5-bisphosphate => 2-Phosphoglycolate + 3-Phospho-D-glycerate. D-Ribulose 1,5-bisphosphate + Oxygen <=> 3-Phospho-D-glycerate + 2-Phosphoglycolate (R03140, EC 4.1.1.39). Catalysed by ribulose-bisphosphate carboxylase large chain: rbcL.
5-Formyl-5,6,7,8-tetrahydromethanopterin <=> 5,10-Methenyltetrahydromethanopterin. 5,10-Methenyltetrahydromethanopterin + H2O <=> 5-Formyl-5,6,7,8-tetrahydromethanopterin + H+ (R03464, EC 3.5.4.27). Catalysed by methenyltetrahydromethanopterin cyclohydrolase: E5139_12200.
5,10-Methylenetetrahydromethanopterin => 5-Methyl-5,6,7,8-tetrahydromethanopterin. 5,10-Methylenetetrahydromethanopterin + Reduced coenzyme F420 <=> 5-Methyl-5,6,7,8-tetrahydromethanopterin + Coenzyme F420 (R04464, EC 1.5.98.2). Catalysed by 5,10-methylenetetrahydromethanopterin reductase: E5139_04990.
Acetate => Acetyl-CoA. ATP + Acetate + CoA <=> AMP + Diphosphate + Acetyl-CoA (R00235, EC 6.2.1.1). Catalysed by acetyl-CoA synthetase: E5139_13415, acs (E5139_13980).
10-Formyltetrahydrofolate => 5,10-Methenyltetrahydrofolate. 5,10-Methenyltetrahydrofolate + H2O <=> 10-Formyltetrahydrofolate + H+ (R01655, EC 3.5.4.9). Catalysed by methylenetetrahydrofolate dehydrogenase (NADP+) / methenyltetrahydrofolate cyclohydrolase: E5139_14205.
5,10-Methenyltetrahydrofolate => 5,10-Methylenetetrahydrofolate. 5,10-Methylenetetrahydrofolate + NADP+ <=> 5,10-Methenyltetrahydrofolate + NADPH (R01220, EC 1.5.1.5). Catalysed by methylenetetrahydrofolate dehydrogenase (NADP+) / methenyltetrahydrofolate cyclohydrolase: E5139_14205.
3-Oxopropanoate => Acetyl-CoA. 3-Oxopropanoate + CoA + NAD+ <=> Acetyl-CoA + CO2 + NADH + H+ (R00705, EC 1.2.1.18, 1.2.1.27). Catalysed by malonate-semialdehyde dehydrogenase (acetylating) / methylmalonate-semialdehyde dehydrogenase: E5139_04905.
3-Oxopropanoate => Acetyl-CoA. 3-Oxopropanoate + CoA + NADP+ <=> Acetyl-CoA + CO2 + NADPH + H+ (R00706, EC 1.2.1.18). Catalysed by malonate-semialdehyde dehydrogenase (acetylating) / methylmalonate-semialdehyde dehydrogenase: E5139_04905.
(S)-Malate <=> Pyruvate + CO2. (S)-Malate + NADP+ <=> Pyruvate + CO2 + NADPH + H+ (R00216, EC 1.1.1.40). Catalysed by malate dehydrogenase (oxaloacetate-decarboxylating)(NADP+): E5139_11895.
D-Ribose 5-phosphate <=> 5-Phospho-alpha-D-ribose 1-diphosphate. ATP + D-Ribose 5-phosphate <=> AMP + 5-Phospho-alpha-D-ribose 1-diphosphate (R01049, EC 2.7.6.1). Catalysed by ribose-phosphate pyrophosphokinase: prs (E5139_07720).
(Z)-But-2-ene-1,2,3-tricarboxylate <=> (2S,3R)-3-Hydroxybutane-1,2,3-tricarboxylate. (2S,3R)-3-Hydroxybutane-1,2,3-tricarboxylate <=> (Z)-But-2-ene-1,2,3-tricarboxylate + H2O (R04425, EC 4.2.1.99). Catalysed by aconitate hydratase A / 2-methylisocitrate dehydratase: E5139_06140.
Pyruvate => Acetyl-CoA. Pyruvate + CoA + NAD+ <=> Acetyl-CoA + CO2 + NADH + H+ (R00209, EC 1.2.1.104). Catalysed by pyruvate dehydrogenase E1 component subunit alpha: pdhA (E5139_06545); pyruvate dehydrogenase E1 component subunit beta: E5139_06550; dihydrolipoyl dehydrogenase: lpdA; pyruvate dehydrogenase E2 component (dihydrolipoyllysine-residue acetyltransferase): E5139_06555.
(S)-3-Hydroxybutanoyl-CoA <=> Acetoacetyl-CoA. (S)-3-Hydroxybutanoyl-CoA + NADP+ <=> Acetoacetyl-CoA + NADPH + H+ (R01976, EC 1.1.1.157). Catalysed by 3-hydroxybutyryl-CoA dehydrogenase: E5139_00680, E5139_01825.
2-Oxoglutarate => Succinyl-CoA. 2-Oxoglutarate + CoA + NAD+ <=> Succinyl-CoA + CO2 + NADH + H+ (R08549, EC 1.2.1.105). Catalysed by dihydrolipoyl dehydrogenase: lpdA.
alpha-D-Glucose 6-phosphate <=> beta-D-Fructose 6-phosphate (R02740, EC 5.3.1.9). Catalysed by glucose-6-phosphate isomerase: E5139_09750.
L-Serine => Ammonia + Pyruvate. L-Serine <=> Pyruvate + Ammonia (R00220, EC 4.3.1.19). Catalysed by threonine dehydratase: E5139_07345, E5139_16080.

Other genes on the map
E5139_14495: glucose dehydrogenase [K22969; EC 1.1.1.47]

This pathway is Carbon metabolism - Halomicrobium mukohataei JP60.
KEGG pathway halz01200
Class: Pathway map

Carbon metabolism is the most basic aspect of life. This map presents an overall view of central carbon metabolism, where the number of carbons is shown for each compound denoted by a circle, excluding a cofactor (CoA, CoM, THF, or THMPT) that is replaced by an asterisk. The map contains carbon utilization pathways of glycolysis (map00010), pentose phosphate pathway (map00030), and citrate cycle (map00020), and six known carbon fixation pathways (map00710 and map00720) as well as some pathways of methane metabolism (map00680). The six carbon fixation pathways are: (1) reductive pentose phosphate cycle (Calvin cycle) in plants and cyanobacteria that perform oxygenic photosynthesis, (2) reductive citrate cycle in photosynthetic green sulfur bacteria and some chemolithoautotrophs, (3) 3-hydroxypropionate bi-cycle in photosynthetic green nonsulfur bacteria, two variants of 4-hydroxybutyrate pathways in Crenarchaeota called (4) hydroxypropionate-hydroxybutyrate cycle and (5) dicarboxylate-hydroxybutyrate cycle, and (6) reductive acetyl-CoA pathway in methanogenic bacteria.

Modules complete in this genome
Cysteine biosynthesis, serine => cysteine (M00021)
Citrate cycle, first carbon oxidation, oxaloacetate => 2-oxoglutarate (M00010)
Citrate cycle, second carbon oxidation, 2-oxoglutarate => oxaloacetate (M00011)
Glycolysis, core module involving three-carbon compounds (M00002)
PRPP biosynthesis, ribose-5P => PRPP (M00005)
Pentose phosphate pathway, oxidative phase, glucose-6P => ribulose-5P (M00006)
Citrate cycle (TCA cycle, Krebs cycle) (M00009)
Propanoyl-CoA metabolism, propanoyl-CoA => succinyl-CoA (M00741)
Glycine cleavage system (M00621)
CAM (Crassulacean acid metabolism), dark (M00168)
Pyruvate oxidation, pyruvate => acetyl-CoA (M00307)
Semi-phosphorylative Entner-Doudoroff pathway, gluconate => glycerate-3P (M00308)
